Tyrosine, Tryptophan, and Phenylalanine Metabolism in Pseudomonas putida KT2440
Subsystem of Putida (Unsaif/metabolic_modelling_advancements), a genome-scale metabolic model of Pseudomonas putida KT2440. It holds 21 reactions and 32 genes.
The model file names no subsystems; reactions are grouped by the subsystem or pathway that their identifiers have in BiGG, VMH, KEGG or MetaCyc, so a group may be only a fragment of its pathway.

reaction | equation | compartment | EC | gene rule | PMID
DDPA: 3-deoxy-D-arabino-heptulosonate 7-phosphate synthetase | D-Erythrose 4-phosphate + H2O + Phosphoenolpyruvate => 2-Dehydro-3-deoxy-D-arabino-heptonate 7-phosphate + Phosphate | cytosol | 2.5.1.54 | NP_744021.1 or NP_744473.1 or NP_745224.1 | -
DHQS: 3-dehydroquinate synthase | 2-Dehydro-3-deoxy-D-arabino-heptonate 7-phosphate => 3-Dehydroquinate + Phosphate | cytosol | 4.2.3.4 | NP_747179.1 | -
DHQTi: 3-dehydroquinate dehydratase, irreversible | 3-Dehydroquinate => 3-Dehydroshikimate + H2O | cytosol | 4.2.1.10 | NP_742723.1 or NP_744555.1 or NP_745147.1 | -
SHK3Dr: Shikimate dehydrogenase | 3-Dehydroshikimate + H+ + NADPH <=> NADP+ + Shikimate | cytosol | 1.1.1.282 | NP_742244.1 or NP_744554.1 or NP_744752.1 or NP_745146.1 or NP_745898.2 | -
SHKK: Shikimate kinase | ATP + Shikimate => ADP + H+ + Shikimate 5-phosphate | cytosol | 2.7.1.71 | NP_747180.1 | -
PSCVT: 3-phosphoshikimate 1-carboxyvinyltransferase | Phosphoenolpyruvate + Shikimate 5-phosphate <=> 5-O-(1-Carboxyvinyl)-3-phosphoshikimate + Phosphate | cytosol | 2.5.1.19 | NP_743926.1 | -
CHORS: Chorismate synthase | 5-O-(1-Carboxyvinyl)-3-phosphoshikimate => Chorismate + Phosphate | cytosol | 4.2.3.5 | NP_743985.1 | -
ANS: Anthranilate synthase | Chorismate + L-Glutamine => Anthranilate + L-Glutamate + H+ + Pyruvate | cytosol | 4.1.3.27 | NP_742888.1 or (NP_742583.1 and NP_742586.1) | -
ANPRT: Anthranilate phosphoribosyltransferase | Anthranilate + 5-Phospho-alpha-D-ribose 1-diphosphate => Diphosphate + N-(5-Phospho-D-ribosyl)anthranilate | cytosol | 2.4.2.18 | NP_742587.1 or NP_746127.1 | -
PRAIi: Phosphoribosylanthranilate isomerase (irreversible) | N-(5-Phospho-D-ribosyl)anthranilate => 1-(2-Carboxyphenylamino)-1-deoxy-D-ribulose 5-phosphate | cytosol | 5.3.1.24 | NP_744145.1 | -
IGPS: Indole-3-glycerol-phosphate synthase | 1-(2-Carboxyphenylamino)-1-deoxy-D-ribulose 5-phosphate + H+ => C'-(3-Indolyl)-glycerol 3-phosphate + CO2 + H2O | cytosol | 4.1.1.48 | NP_742588.1 | -
TRPS1: Tryptophan synthase (indoleglycerol phosphate) | C'-(3-Indolyl)-glycerol 3-phosphate + L-Serine => Glyceraldehyde 3-phosphate + H2O + L-Tryptophan | cytosol | 4.2.1.20 | NP_742252.1 and NP_742253.1 | -
TRPS3: Tryptophan synthase (indoleglycerol phosphate) | C'-(3-Indolyl)-glycerol 3-phosphate => Glyceraldehyde 3-phosphate + Indole | cytosol | 4.2.1.20 | NP_742252.1 | -
TRPS2: Tryptophan synthase (indole) | Indole + L-Serine => H2O + L-Tryptophan | cytosol | 4.2.1.20 | NP_742253.1 | -
PHETA1: Phenylalanine transaminase | 2-Oxoglutarate + L-Phenylalanine <=> L-Glutamate + Phenylpyruvate | cytosol | 2.6.1.9 | NP_743019.1 or NP_744123.1 or NP_745726.1 or NP_745916.1 or NP_746314.1 or NP_746542.1 or NP_747376.1 | -
TYRTA: Tyrosine transaminase | 2-Oxoglutarate + L-Tyrosine <=> 3-(4-Hydroxyphenyl)pyruvate + L-Glutamate | cytosol | 2.6.1.1, 2.6.1.5, 2.6.1.57 | NP_743019.1 or NP_744123.1 or NP_745726.1 or NP_745916.1 or NP_746314.1 or NP_746542.1 or NP_747376.1 | -
IOR2b: Indolepyruvate ferredoxin oxidoreductase (phenylpyvurate) | CoA + Phenylpyruvate + Ferredoxin (oxidized form 4:2) <=> CO2 + H+ + Phenylacetyl-CoA + Ferredoxin (reduced form 4:2) | cytosol | - | - | -
CHORM: Chorismate mutase | Chorismate => Prephenate | cytosol | 5.4.99.5 | NP_743925.1 | -
PPND: Prephenate dehydrogenase | NAD+ + Prephenate => 3-(4-Hydroxyphenyl)pyruvate + CO2 + NADH | cytosol | 1.3.1.12 | NP_743926.1 | -
PPNDH: Prephenate dehydratase | H+ + Prephenate => CO2 + H2O + Phenylpyruvate | cytosol | 4.2.1.91 | NP_743925.1 | -
QUINDH: Quinate dehydrogenase | NAD+ + Quinate <=> 3-Dehydroquinate + 2 H+ + NADH | cytosol | 1.1.1.282 | NP_744554.1 | -

Genes: NP_742587.1, NP_746127.1, NP_742888.1, NP_742583.1, NP_742586.1, NP_743925.1, NP_743985.1, NP_744021.1, NP_744473.1, NP_745224.1, NP_747179.1, NP_742723.1, NP_744555.1, NP_745147.1, NP_742588.1, NP_743019.1, NP_744123.1, NP_745726.1, NP_745916.1, NP_746314.1, NP_746542.1, NP_747376.1, NP_743926.1, NP_744145.1, NP_744554.1, NP_742244.1, NP_744752.1, NP_745146.1, NP_745898.2, NP_747180.1, NP_742252.1, NP_742253.1